Path2Models BMID000000142320: Purine metabolism
Organism: Bdellovibrio bacteriovorus str. Tiberius
72 reactions and 54 genes.
The model assigns no subsystems; reactions are grouped by the KEGG pathway of their KEGG reaction, so a group may be only a fragment of its pathway. Arrows are two-way because the pipeline did not curate directions.

reaction | equation | compartment | EC | gene rule | PMID
MNXR4545_i: ATP:pyruvate 2-O-phosphotransferase | pyruvate + ATP <-> H(+) + ADP + phosphoenolpyruvate | intracellular | 2.7.1.40 | Bdt_2060 or Bdt_3697 or Bdt_3083 | -
MNXR59149_i: GTP:pyruvate 2-O-phosphotransferase | H(+) + pyruvate + GTP <-> H(+) + GDP(2-) + phosphoenolpyruvate | intracellular | 2.7.1.40 | Bdt_2060 or Bdt_3697 | -
MNXR55888_i: 2'-Deoxyguanosine 5'-diphosphate:oxidized-thioredoxin 2'-oxidoreductase | thioredoxin + GDP(2-) <-> thioredoxin disulfide + H2O + dGDP | intracellular | 1.17.4.1 | Bdt_1173 or Bdt_1954 or Bdt_1955 | -
MNXR55214_i: ATP:dGMP phosphotransferase | dGDP + ADP <-> ATP + dGMP(2-) | intracellular | 2.7.4.12, 2.7.4.8 | Bdt_1561 | -
MNXR3894_i: 2'-Deoxyguanosine 5'-triphosphate diphosphohydrolase | H2O + dGTP(3-) <-> H(+) + diphosphate(3-) + dGMP(2-) | intracellular | 3.5.4.25, 3.6.1.-, 3.6.1.19, 3.6.1.23, 3.6.1.55, 3.6.1.56 | Bdt_2621 | -
MNXR55597_i: 5-phosphoribosylamine:diphosphate phospho-alpha-D-ribosyltransferase (glutamate-amidating) | H2O + L-glutamine zwitterion + 5-phosphoribosyl diphosphate <-> diphosphate(3-) + 5-phosphonato-D-ribosylaminium(1-) + L-glutamate | intracellular | 2.4.2.14 | Bdt_2942 | -
MNXR32727_i: Xanthosine-5'-phosphate:L-glutamine amido-ligase (AMP-forming) | H2O + 5'-xanthylate(2-) + ATP + L-glutamine zwitterion <-> 2 H(+) + diphosphate(3-) + GMP(3-) + AMP + L-glutamate | intracellular | 6.3.4.1, 6.3.5.2 | Bdt_2043 | -
MNXR55855_i: 5'-Phosphoribosylformylglycinamide:L-glutamine amido-ligase (ADP-forming) | H2O + ATP + L-glutamine zwitterion + N(2)-formyl-N(1)-(5-phospho-D-ribosyl)glycinamide(2-) <-> H(+) + 2-(Formamido)-N1-(5-prime-phosphoribosyl)acetamidine + ADP + L-glutamate + phosphate | intracellular | 6.3.5.3 | Bdt_2936 or Bdt_2937 | -
MNXR55853_i: 2-(Formamido)-N1-(5-phosphoribosyl)acetamidine cyclo-ligase (ADP-forming) | H(+) + ATP + 2-(Formamido)-N1-(5-prime-phosphoribosyl)acetamidine <-> H(+) + 5-amino-1-(5-phosphonato-D-ribosyl)imidazol-3-ium + ADP + phosphate | intracellular | 6.3.3.1 | Bdt_2934 | -
MNXR2788_i: Xanthosine-5'-phosphate:ammonia ligase (AMP-forming) | 2 H(+) + diphosphate(3-) + GMP(3-) + AMP <-> NH4(+) + 5'-xanthylate(2-) + ATP | intracellular | 6.3.4.1, 6.3.5.2 | Bdt_2043 | -
MNXR1403_i: Deoxyadenosine aminohydrolase | H(+) + H2O + 2'-deoxyadenosine <-> NH4(+) + 2'-deoxyinosine | intracellular | 3.5.4.17, 3.5.4.4 | Bdt_3385 | -
MNXR4527_i: Deoxyinosine:orthophosphate ribosyltransferase | hypoxanthine + 2-deoxy-alpha-D-ribose 1-phosphate(2-) <-> phosphate + 2'-deoxyinosine | intracellular | 2.4.2.1, 2.4.2.4 | Bdt_3725 | -
MNXR466_i: Adenosine aminohydrolase | H(+) + H2O + adenosine <-> NH4(+) + inosine | intracellular | 3.5.4.4 | Bdt_3385 | -
MNXR4526_i: inosine:phosphate alpha-D-ribosyltransferase | hypoxanthine + alpha-D-ribose 1-phosphate(2-) <-> inosine + phosphate | intracellular | 2.4.2.1, 2.4.2.15, 2.4.2.44 | Bdt_3725 | -
MNXR473_i: Adenine aminohydrolase | H(+) + adenine + H2O <-> NH4(+) + hypoxanthine | intracellular | 3.5.4.2 | Bdt_2551 | -
MNXR55640_i: IMP:diphosphate phospho-D-ribosyltransferase | hypoxanthine + 5-phosphoribosyl diphosphate <-> diphosphate(3-) + IMP(2-) | intracellular | 2.4.2.8 | Bdt_0114 or Bdt_3147 | -
MNXR54990_i: IMP:L-aspartate ligase (GDP-forming) | H(+) + IMP(2-) + L-aspartate(1-) + GTP <-> 2 H(+) + GDP(2-) + N(6)-(1,2-dicarboxylatoethyl)-AMP(4-) + phosphate | intracellular | 6.3.4.4 | Bdt_1455 | -
MNXR514_i: N6-(1,2-dicarboxyethyl)AMP AMP-lyase (fumarate-forming) | AMP + fumarate(2-) <-> N(6)-(1,2-dicarboxylatoethyl)-AMP(4-) | intracellular | 4.3.2.2 | Bdt_1921 | -
MNXR55568_i: ATP:GMP phosphotransferase | H(+) + GMP(3-) + ATP <-> GDP(2-) + ADP | intracellular | 2.7.4.8 | Bdt_1561 | -
MNXR59154_i: polyribonucleotide:phosphate guanylyltransferase | A 3'-phosphopolynucleotide + phosphate <-> GDP(2-) + A 3'-phosphopolynucleotide | intracellular | 2.7.7.8 | Bdt_1546 | -
MNXR59152_i: polyribonucleotide:phosphate adenylyltransferase | A 3'-phosphopolynucleotide + phosphate <-> A 3'-phosphopolynucleotide + ADP | intracellular | 2.7.7.8 | Bdt_1546 | -
MNXR59150_i: ATP:polynucleotide adenylyltransferase | ATP + A 3'-phosphopolynucleotide <-> diphosphate(3-) + A 3'-phosphopolynucleotide | intracellular | 2.7.7.19, 2.7.7.48, 2.7.7.6 | Bdt_1562 or Bdt_2887 or Bdt_2910 or Bdt_2911 | -
MNXR59156_i: GTP:RNA guanylyltransferase (DNA-directed) | A 3'-phosphopolynucleotide + GTP <-> diphosphate(3-) + A 3'-phosphopolynucleotide | intracellular | 2.7.7.48, 2.7.7.6 | Bdt_1562 or Bdt_2887 or Bdt_2910 or Bdt_2911 | -
MNXR14582_i: Deoxyadenosine 5'-triphosphate:DNA deoxynucleotidyltransferase (DNA-directed) | diphosphate(3-) + DNA <-> dATP + DNA | intracellular | 2.7.7.7 | Bdt_0002 or Bdt_0252 or Bdt_0760 or Bdt_0984 or Bdt_1459 or Bdt_2041 or Bdt_2099 or Bdt_3175 or Bdt_3616 or Bdt_3705 | -
MNXR4645_i: 2'-Deoxyadenosine 5'-triphosphate:oxydized-thioredoxin 2'-oxidoreductase | thioredoxin + ATP <-> thioredoxin disulfide + H2O + dATP | intracellular | 1.17.4.2 | Bdt_2517 | -
MNXR55765_i: ATP:dADP phosphotransferase | ATP + dADP <-> dATP + ADP | intracellular | 2.7.4.6 | Bdt_3697 or Bdt_2060 | -
MNXR59224_i: dATP:pyruvate 2-O-phosphotransferase | pyruvate + dATP <-> H(+) + dADP + phosphoenolpyruvate | intracellular | 2.7.1.40 | Bdt_2060 or Bdt_3697 | -
MNXR55886_i: 2'-Deoxyadenosine 5'-diphosphate:oxidized-thioredoxin 2'-oxidoreductase | thioredoxin + ADP <-> thioredoxin disulfide + H2O + dADP | intracellular | 1.17.4.1 | Bdt_1173 or Bdt_1954 or Bdt_1955 | -
MNXR55198_i: ATP:dAMP phosphotransferase | dADP + ADP <-> ATP + dAMP | intracellular | 2.7.4.11, 2.7.4.3 | Bdt_2890 | -
MNXR4647_i: 2'-Deoxyguanosine 5'-triphosphate:oxydized-thioredoxin 2'-oxidoreductase | thioredoxin + GTP <-> thioredoxin disulfide + H2O + dGTP(3-) | intracellular | 1.17.4.2 | Bdt_2517 | -
MNXR55762_i: ATP:dGDP phosphotransferase | H(+) + ATP + dGDP <-> dGTP(3-) + ADP | intracellular | 2.7.4.6 | Bdt_3697 or Bdt_2060 | -
MNXR14583_i: Deoxyguanosine 5'-triphosphate:DNA deoxynucleotidyltransferase (DNA-directed) | diphosphate(3-) + DNA <-> dGTP(3-) + DNA | intracellular | 2.7.7.7 | Bdt_0002 or Bdt_0252 or Bdt_0760 or Bdt_0984 or Bdt_1459 or Bdt_2041 or Bdt_2099 or Bdt_3175 or Bdt_3616 or Bdt_3705 | -
MNXR59293_i: dGTP:pyruvate 2-O-phosphotransferase | pyruvate + dGTP(3-) <-> H(+) + dGDP + phosphoenolpyruvate | intracellular | 2.7.1.40 | Bdt_2060 or Bdt_3697 | -
MNXR54984_i: AMP:diphosphate phospho-D-ribosyltransferase | adenine + 5-phosphoribosyl diphosphate <-> diphosphate(3-) + AMP | intracellular | 2.4.2.7, 2.4.2.8 | Bdt_0803 | -
MNXR56050_i: XMP:pyrophosphate phosphoribosyltransferase | 9H-xanthine + 5-phosphoribosyl diphosphate <-> diphosphate(3-) + 5'-xanthylate(2-) | intracellular | 2.4.2.22, 2.4.2.8 | Bdt_0114 or Bdt_3147 | -
MNXR55611_i: GMP:diphosphate 5-phospho-alpha-D-ribosyltransferase | guanine + 5-phosphoribosyl diphosphate <-> diphosphate(3-) + GMP(3-) | intracellular | 2.4.2.22, 2.4.2.7, 2.4.2.8 | Bdt_0114 or Bdt_3147 or Bdt_0803 | -
MNXR3897_i: GTP diphosphohydrolase (diphosphate-forming) | H2O + GTP <-> H(+) + diphosphate(3-) + GMP(3-) | intracellular | 3.5.4.25, 3.6.1.19, 3.6.1.55, 3.6.1.8, 3.6.1.9 | Bdt_2621 | -
MNXR3904_i: Inosine 5'-triphosphate pyrophosphohydrolase | H2O + ITP(3-) <-> H(+) + diphosphate(3-) + IMP(2-) | intracellular | 3.6.1.-, 3.6.1.19, 3.6.1.8 | Bdt_2621 | -
MNXR3100_i: IMP:NAD+ oxidoreductase | H(+) + NADH(2-) + 5'-xanthylate(2-) <-> IMP(2-) + H2O + NAD(+) | intracellular | 1.1.1.205 | Bdt_1755 or Bdt_2044 | -
MNXR3099_i: IMP 1,2-hydrolase (decyclizing) | IMP(2-) + H2O <-> 5-formamido-1-(5-phospho-D-ribosyl)imidazole-4-carboxamide(2-) | intracellular | 2.1.2.3, 3.5.4.10 | Bdt_2935 | -
MNXR588_i: 10-Formyltetrahydrofolate:5'-phosphoribosyl-5-amino-4-imidazolecarboxamide formyltransferase | 10-formyltetrahydrofolate(2-) + 5-amino-1-(5-phospho-D-ribosyl)imidazole-4-carboxamide(2-) <-> 5-formamido-1-(5-phospho-D-ribosyl)imidazole-4-carboxamide(2-) + (6S)-5,6,7,8-tetrahydrofolate | intracellular | 2.1.2.3 | Bdt_2935 or Bdt_2938 | -
MNXR589_i: 5-formaminoimidazole-4-carboxamide-1-beta-D-ribofuranosyl 5'-monophosphate synthetase | ATP + 5-amino-1-(5-phospho-D-ribosyl)imidazole-4-carboxamide(2-) + formate <-> 5-formamido-1-(5-phospho-D-ribosyl)imidazole-4-carboxamide(2-) + ADP + phosphate | intracellular | 6.3.4.- | Bdt_2935 | -
MNXR2551_i: 10-Formyltetrahydrofolate:5'-phosphoribosylglycinamide formyltransferase | H(+) + N(2)-formyl-N(1)-(5-phospho-D-ribosyl)glycinamide(2-) + (6S)-5,6,7,8-tetrahydrofolate <-> 10-formyltetrahydrofolate(2-) + N(1)-(5-phospho-D-ribosyl)glycinamide(1-) | intracellular | 2.1.2.2 | Bdt_2938 or Bdt_2935 | -
MNXR4421_i: 5-Phospho-D-ribosylamine:glycine ligase (ADP-forming) | H(+) + N(1)-(5-phospho-D-ribosyl)glycinamide(1-) + ADP + phosphate <-> glycine + ATP + 5-phosphonato-D-ribosylaminium(1-) | intracellular | 6.3.4.13 | Bdt_2939 | -
MNXR56494_i: 5'-Inosinate phosphoribohydrolase | hypoxanthine + D-ribose 5-phosphate <-> IMP(2-) + H2O | intracellular | 3.2.2.12 | Bdt_0114 or Bdt_3147 | -
MNXR3054_i: hypoxanthine:NAD+ oxidoreductase | H2O + hypoxanthine + NAD(+) <-> H(+) + NADH(2-) + 9H-xanthine | intracellular | 1.1.1.204, 1.17.1.4 | Bdt_2548 or Bdt_2549 | -
MNXR5348_i: xanthine:NAD+ oxidoreductase | H(+) + NADH(2-) + 7,9-dihydro-1H-purine-2,6,8(3H)-trione <-> 9H-xanthine + H2O + NAD(+) | intracellular | 1.1.1.204, 1.17.1.4 | Bdt_2548 or Bdt_2549 | -
MNXR4528_i: Xanthosine:orthophosphate ribosyltransferase | 9H-xanthine + alpha-D-ribose 1-phosphate(2-) <-> xanthosine + phosphate | intracellular | 2.4.2.-, 2.4.2.1 | Bdt_3725 | -
MNXR5351_i: Hypoxanthine:oxygen oxidoreductase | H2O + hypoxanthine + dioxygen <-> 9H-xanthine + hydrogen peroxide | intracellular | 1.17.1.4, 1.17.3.2, 1.2.3.11 | Bdt_2548 or Bdt_2549 | -
MNXR5352_i: Xanthine:oxygen oxidoreductase | hydrogen peroxide + 7,9-dihydro-1H-purine-2,6,8(3H)-trione <-> 9H-xanthine + H2O + dioxygen | intracellular | 1.17.3.2 | Bdt_2548 or Bdt_2549 | -
MNXR3896_i: XTP pyrophosphohydrolase | H(+) + diphosphate(3-) + 5'-xanthylate(2-) <-> XTP(3-) + H2O | intracellular | 3.6.1.-, 3.6.1.19 | Bdt_2621 | -
MNXR55792_i: 2'-Deoxyinosine-5'-triphosphate pyrophosphohydrolase | dITP + H2O <-> H(+) + diphosphate(3-) + dIMP | intracellular | 3.6.1.-, 3.6.1.19 | Bdt_2621 | -
MNXR54985_i: 1-(5'-Phosphoribosyl)-5-amino-4-imidazolecarboxamide:pyrophosphate phosphoribosyltransferase | 5-phosphoribosyl diphosphate + 5-amino-4-imidazolecarboxyamide <-> diphosphate(3-) + 5-amino-1-(5-phospho-D-ribosyl)imidazole-4-carboxamide(2-) | intracellular | 2.4.2.7 | Bdt_0803 | -
MNXR515_i: 1-(5'-Phosphoribosyl)-5-amino-4-(N-succinocarboxamide)-imidazole AMP-lyase | (2S)-2-[5-amino-1-(5-O-phosphonato-beta-D-ribosyl)imidazole-4-carboxamido]succinate <-> 5-amino-1-(5-phospho-D-ribosyl)imidazole-4-carboxamide(2-) + fumarate(2-) | intracellular | 4.3.2.2 | Bdt_1921 | -
MNXR55757_i: ATP:GDP phosphotransferase | H(+) + GTP + ADP <-> ATP + GDP(2-) | intracellular | 2.7.4.6, 2.7.4.8 | Bdt_3697 or Bdt_2060 | -
MNXR55861_i: ATP:D-ribose-5-phosphate diphosphotransferase | H(+) + AMP + 5-phosphoribosyl diphosphate <-> ATP + D-ribose 5-phosphate | intracellular | 2.7.6.1 | Bdt_2623 | -
MNXR55844_i: D-Ribose 1,5-phosphomutase | alpha-D-ribose 1-phosphate(2-) <-> D-ribose 5-phosphate | intracellular | 5.4.2.2, 5.4.2.7 | Bdt_0014 | -
MNXR55044_i: AMP phosphoribohydrolase | adenine + D-ribose 5-phosphate <-> AMP + H2O | intracellular | 3.2.2.4 | Bdt_1221 | -
MNXR54983_i: ADP-ribose ribophosphohydrolase | H2O + ADP-D-ribose <-> 2 H(+) + AMP + D-ribose 5-phosphate | intracellular | 3.6.1.-, 3.6.1.13, 3.6.1.21, 3.6.1.53 | Bdt_3106 | -
MNXR4425_i: 1-(5-Phosphoribosyl)-5-amino-4-carboxyimidazole:L-aspartate ligase (ADP-forming) | H(+) + (2S)-2-[5-amino-1-(5-O-phosphonato-beta-D-ribosyl)imidazole-4-carboxamido]succinate + ADP + phosphate <-> ATP + L-aspartate(1-) + 5-amino-1-(5-phosphonato-D-ribosyl)imidazole-4-carboxylate | intracellular | 6.3.2.6 | Bdt_2940 | -
MNXR591_i: 5-carboxyamino-1-(5-phospho-D-ribosyl)imidazole carboxymutase | 5-amino-1-(5-phosphonato-D-ribosyl)imidazole-4-carboxylate <-> 5-carboxylatoamino-1-(5-O-phosphonato-D-ribosyl)imidazole(3-) | intracellular | 5.4.99.18 | Bdt_2941 | -
MNXR883_i: ATP:ADP phosphatransferase | ATP + ADP <-> ATP + ADP | intracellular | 2.4.2.12, 2.7.4.6, 3.6.4.10 | Bdt_3697 or Bdt_2060 | -
MNXR479_i: ATP:AMP phosphotransferase | AMP + ATP <-> 2 ADP | intracellular | 2.7.4.3 | Bdt_2890 | -
MNXR55766_i: ATP:IDP phosphotransferase | H(+) + ATP + IDP <-> ITP(3-) + ADP | intracellular | 2.7.4.6 | Bdt_3697 | -
MNXR4522_i: Adenosine:phosphate alpha-D-ribosyltransferase | adenosine + phosphate <-> adenine + alpha-D-ribose 1-phosphate(2-) | intracellular | 2.4.2.1, 2.4.2.28 | Bdt_3725 | -
MNXR4523_i: Deoxyadenosine:orthophosphate ribosyltransferase | adenine + 2-deoxy-alpha-D-ribose 1-phosphate(2-) <-> 2'-deoxyadenosine + phosphate | intracellular | 2.4.2.1, 2.4.2.4 | Bdt_3725 | -
MNXR56080_i: Adenosine ribohydrolase | H2O + adenosine <-> adenine + beta-D-ribose | intracellular | 3.2.2.1, 3.2.2.7, 3.2.2.8 | Bdt_3725 | -
MNXR4524_i: guanosine:phosphate alpha-D-ribosyltransferase | guanine + alpha-D-ribose 1-phosphate(2-) <-> guanosine + phosphate | intracellular | 2.4.2.1, 2.4.2.15 | Bdt_3725 | -
MNXR4525_i: Deoxyguanosine:orthophosphate ribosyltransferase | guanine + 2-deoxy-alpha-D-ribose 1-phosphate(2-) <-> 2'-deoxyguanosine + phosphate | intracellular | 2.4.2.1, 2.4.2.4 | Bdt_3725 | -
MNXR55609_i: guanosine 3'-diphosphate 5'-triphosphate 5'-phosphohydrolase | 2 H(+) + guanosine 3',5'-bis(diphosphate) + phosphate <-> H(+) + guanosine 3'-diphosphate 5'-triphosphate + H2O | intracellular | 3.6.1.11, 3.6.1.40 | Bdt_0057 or Bdt_0960 | -
MNXR55610_i: ATP:GTP 3'-diphosphotransferase | H(+) + AMP + guanosine 3'-diphosphate 5'-triphosphate <-> ATP + GTP | intracellular | 2.7.6.5 | Bdt_1563 | -
MNXR55758_i: ATP:dIDP phosphotransferase | dIDP + ATP <-> dITP + ADP | intracellular | 2.7.4.6 | Bdt_3697 | -

Genes: Bdt_2060, Bdt_3697, Bdt_3083, Bdt_2623, Bdt_0014, Bdt_1173, Bdt_1954, Bdt_1955, Bdt_2942, Bdt_2939, Bdt_2938, Bdt_2935, Bdt_2934, Bdt_1921, Bdt_2940, Bdt_1546, Bdt_1562, Bdt_2887, Bdt_2910, Bdt_2911, Bdt_2517, Bdt_0002, Bdt_0252, Bdt_0760, Bdt_0984, Bdt_1459, Bdt_2041, Bdt_2099, Bdt_3175, Bdt_3616, Bdt_3705, Bdt_2890, Bdt_1455, Bdt_0803, Bdt_3385, Bdt_3725, Bdt_1221, Bdt_2551, Bdt_1755, Bdt_2044, Bdt_2043, Bdt_0114, Bdt_3147, Bdt_1561, Bdt_0057, Bdt_0960, Bdt_1563, Bdt_2548, Bdt_2549, Bdt_2936, Bdt_2937, Bdt_2621, Bdt_3106, Bdt_2941